A KEGG organism pathway
Organism: Thalassotalea sp. PS06 (Prokaryotes > Bacteria > other Gammaproteobacteria > Thalassotalea)
Genes are placed on KEGG's reference pathway by orthology. The organism may not use every step.

## Reaction sequence 1
1) L-Tyrosine <=> 3-(4-Hydroxyphenyl)pyruvate. L-Tyrosine + 2-Oxoglutarate <=> 3-(4-Hydroxyphenyl)pyruvate + L-Glutamate (R00734, EC 2.6.1.1, 2.6.1.9). Catalysed by aspartate aminotransferase: FNC98_16135; histidinol-phosphate aminotransferase: hisC (FNC98_06200).
2) 3-(4-Hydroxyphenyl)pyruvate => Homogentisate. 3-(4-Hydroxyphenyl)pyruvate + Oxygen <=> Homogentisate + CO2 (R02521, EC 1.13.11.27). Catalysed by 4-hydroxyphenylpyruvate dioxygenase: hppD (FNC98_05590).
3) Homogentisate => 4-Maleylacetoacetate. Homogentisate + Oxygen <=> 4-Maleylacetoacetate (R02519, EC 1.13.11.5). Catalysed by homogentisate 1,2-dioxygenase: FNC98_03340.
4) 4-Maleylacetoacetate <=> 4-Fumarylacetoacetate (R03181, EC 5.2.1.2). Catalysed by maleylacetoacetate isomerase: maiA (FNC98_04235).
5) 4-Fumarylacetoacetate => Acetoacetate + Fumarate. Acetoacetate + Fumarate <=> 4-Fumarylacetoacetate + H2O (R01364, EC 3.7.1.2). Catalysed by fumarylacetoacetate (FAA) hydrolase: FNC98_04230.

## Further reactions
  Succinate semialdehyde => Succinate. Succinate semialdehyde + NAD+ + H2O <=> Succinate + NADH + H+ (R00713, EC 1.2.1.16). Catalysed by succinate-semialdehyde dehydrogenase / glutarate-semialdehyde dehydrogenase: FNC98_01340.
  Succinate semialdehyde => Succinate. Succinate semialdehyde + NADP+ + H2O <=> Succinate + NADPH + H+ (R00714, EC 1.2.1.16, 1.2.1.79). Catalysed by succinate-semialdehyde dehydrogenase / glutarate-semialdehyde dehydrogenase: FNC98_01340.
  3,4-Dihydroxyphenylethyleneglycol <=> 3,4-Dihydroxymandelaldehyde. 3,4-Dihydroxyphenylethyleneglycol + NAD+ <=> 3,4-Dihydroxymandelaldehyde + NADH + H+ (R04880, EC 1.1.1.1). Catalysed by S-(hydroxymethyl)glutathione dehydrogenase / alcohol dehydrogenase: FNC98_15105.

This pathway is Tyrosine metabolism - Thalassotalea sp. PS06.
KEGG pathway thap00350
Class: Metabolism > Amino acid metabolism
